P1_D1 (Mvgnu/glyclact): Pyrimidine catabolism
Organism: an organism or community that the file does not name
5 reactions and 2 genes.
The model file names no subsystems; reactions are grouped by the subsystem or pathway that their identifiers have in BiGG, VMH, KEGG or MetaCyc, so a group may be only a fragment of its pathway.

reaction | equation | compartment | EC | gene rule | PMID
Dihydropyrimidinase (5,6-dihydrouracil) | 5,6-dihydrouracil + H2O → N-Carbamoyl-beta-alanine + H+ | cytosol | 3.5.2.2 | - | -
Dihydropyrimidinase (dihydrothymine) | 5,6-Dihydrothymine + H2O → 3-Ureidoisobutyrate + H+ | cytosol | 3.5.2.2 | - | -
Beta-ureidopropionase (D-3-amino-isobutanoate forming) | 3-Ureidoisobutyrate + H2O + 2 H+ → D-3-Amino-isobutanoate + CO2 + Ammonium | cytosol | - | LEKOLBFH_00889 | -
Dihydrouracil dehydrogenase (NADP) | 5,6-dihydrouracil + NADP+ ⇌ H+ + NADPH + Uracil | cytosol | 1.3.1.2 | LEKOLBFH_04238 | -
Dihydrothymin dehydrogenase (NADP) | 5,6-Dihydrothymine + NADP+ ⇌ H+ + NADPH + Thymine | cytosol | 1.3.1.2 | LEKOLBFH_04238 | -